Pathway: Microbial metabolism in diverse environments - Avibacterium paragallinarum
KEGG pathway apag01120
Organism: Avibacterium paragallinarum (Prokaryotes > Bacteria > other Gammaproteobacteria > Avibacterium)
Derived from the reference map by orthology, which does not show that the pathway is active here.
Class: Pathway map

## Pentose phosphate pathway, oxidative phase, glucose-6P => ribulose-5P (module M00006, complete in this genome)
1. beta-D-Glucose 6-phosphate <=> D-Glucono-1,5-lactone 6-phosphate. beta-D-Glucose 6-phosphate + NADP+ <=> D-Glucono-1,5-lactone 6-phosphate + NADPH + H+ (R02736, EC 1.1.1.363, 1.1.1.49). Catalysed by glucose-6-phosphate 1-dehydrogenase: EIA51_01375. Alternatively: beta-D-Glucose 6-phosphate + NAD+ <=> D-Glucono-1,5-lactone 6-phosphate + NADH + H+ (R10907, EC 1.1.1.363). Catalysed by glucose-6-phosphate 1-dehydrogenase: EIA51_01375.
2. D-Glucono-1,5-lactone 6-phosphate <=> 6-Phospho-D-gluconate. D-Glucono-1,5-lactone 6-phosphate + H2O <=> 6-Phospho-D-gluconate (R02035, EC 3.1.1.31). Catalysed by 6-phosphogluconolactonase: pgl (EIA51_01370).
3. 6-Phospho-D-gluconate <=> D-Ribulose 5-phosphate. 6-Phospho-D-gluconate + NADP+ <=> D-Ribulose 5-phosphate + CO2 + NADPH + H+ (R01528, EC 1.1.1.44). Catalysed by 6-phosphogluconate dehydrogenase: gnd (EIA51_01355). Alternatively: 6-Phospho-D-gluconate + NAD+ <=> D-Ribulose 5-phosphate + CO2 + NADH + H+ (R10221, EC 1.1.1.343). Catalysed by 6-phosphogluconate dehydrogenase: gnd.

## Ascorbate degradation, ascorbate => D-xylulose-5P (module M00550, complete in this genome)
1. Ascorbate <=> L-Ascorbate 6-phosphate. Protein N(pi)-phospho-L-histidine + Ascorbate <=> Protein histidine + L-Ascorbate 6-phosphate (R07671, EC 2.7.1.194). Catalysed by ascorbate PTS system EIIA or EIIAB component: EIA51_10100; ascorbate PTS system EIIB component: EIA51_10095.
2. L-Ascorbate 6-phosphate <=> 3-Dehydro-L-gulonate 6-phosphate. L-Ascorbate 6-phosphate + H2O <=> 3-Dehydro-L-gulonate 6-phosphate (R07677, EC 3.1.1.-). Catalysed by L-ascorbate 6-phosphate lactonase: EIA51_10090.
3. 3-Dehydro-L-gulonate 6-phosphate <=> L-Xylulose 5-phosphate. 3-Dehydro-L-gulonate 6-phosphate + H+ <=> L-Xylulose 5-phosphate + CO2 (R07125, EC 4.1.1.85). Catalysed by 3-dehydro-L-gulonate-6-phosphate decarboxylase: EIA51_10105.
4. L-Xylulose 5-phosphate <=> L-Ribulose 5-phosphate. L-Ribulose 5-phosphate <=> L-Xylulose 5-phosphate (R03244, EC 5.1.3.22). Catalysed by L-ribulose-5-phosphate 3-epimerase: EIA51_10080, EIA51_11255.
5. L-Ribulose 5-phosphate <=> D-Xylulose 5-phosphate (R05850, EC 5.1.3.4). Catalysed by L-ribulose-5-phosphate 4-epimerase: araD (EIA51_10075), araD (EIA51_11260).

## Phosphate acetyltransferase-acetate kinase pathway, acetyl-CoA => acetate (module M00579, complete in this genome)
1. Acetyl-CoA <=> Acetyl phosphate. Acetyl-CoA + Orthophosphate <=> CoA + Acetyl phosphate (R00230, EC 2.3.1.8). Catalysed by phosphate acetyltransferase: EIA51_05750.
2. Acetyl phosphate <=> Acetate. ATP + Acetate <=> ADP + Acetyl phosphate (R00315, EC 2.7.2.1). Catalysed by acetate kinase: EIA51_05755.

## CAM (Crassulacean acid metabolism), dark (module M00168, complete in this genome)
1. Phosphoenolpyruvate + CO2 <=> Oxaloacetate. Orthophosphate + Oxaloacetate <=> H2O + Phosphoenolpyruvate + CO2 (R00345, EC 4.1.1.31). Catalysed by phosphoenolpyruvate carboxylase: EIA51_04910.
2. Oxaloacetate <=> (S)-Malate. (S)-Malate + NAD+ <=> Oxaloacetate + NADH + H+ (R00342, EC 1.1.1.37). Catalysed by malate dehydrogenase: EIA51_06460.

## Pentose phosphate pathway (Pentose phosphate cycle) (module M00004, partly present)
1. beta-D-Glucose 6-phosphate <=> D-Glucono-1,5-lactone 6-phosphate. Reaction R02736 (EIA51_01375), as in step 1 of module M00006. Alternatively: Reaction R10907 (EIA51_01375), as in step 1 of module M00006.
2. D-Glucono-1,5-lactone 6-phosphate <=> 6-Phospho-D-gluconate. Reaction R02035 (pgl), as in step 2 of module M00006.
3. 6-Phospho-D-gluconate <=> D-Ribulose 5-phosphate. Reaction R01528 (gnd), as in step 3 of module M00006. Alternatively: Reaction R10221 (gnd), as in step 3 of module M00006.
4. D-Ribulose 5-phosphate <=> D-Xylulose 5-phosphate (R01529, EC 5.1.3.1). Catalysed by ribulose-phosphate 3-epimerase: EIA51_01930.
5. From the product of step 3: D-Ribulose 5-phosphate <=> D-Ribose 5-phosphate. Reaction R01056. No gene is listed for this step.
6. D-Ribose 5-phosphate + D-Xylulose 5-phosphate <=> Sedoheptulose 7-phosphate + D-Glyceraldehyde 3-phosphate. Sedoheptulose 7-phosphate + D-Glyceraldehyde 3-phosphate <=> D-Ribose 5-phosphate + D-Xylulose 5-phosphate (R01641, EC 2.2.1.1). Catalysed by transketolase: tkt (EIA51_11265).
7. Sedoheptulose 7-phosphate + D-Glyceraldehyde 3-phosphate <=> D-Erythrose 4-phosphate + D-Fructose 6-phosphate (R08575, EC 2.2.1.2). Catalysed by transaldolase: tal (EIA51_11030).
8. D-Erythrose 4-phosphate + D-Xylulose 5-phosphate <=> D-Fructose 6-phosphate + D-Glyceraldehyde 3-phosphate. D-Fructose 6-phosphate + D-Glyceraldehyde 3-phosphate <=> D-Erythrose 4-phosphate + D-Xylulose 5-phosphate (R01067, EC 2.2.1.1). Catalysed by transketolase: tkt.
9. D-Fructose 6-phosphate <=> alpha-D-Glucose 6-phosphate. alpha-D-Glucose 6-phosphate <=> D-Fructose 6-phosphate (R13199, EC 5.3.1.9). Catalysed by glucose-6-phosphate isomerase: EIA51_07100.
10. alpha-D-Glucose 6-phosphate <=> beta-D-Glucose 6-phosphate (R02739, EC 5.1.3.15, 5.3.1.9). Catalysed by glucose-6-phosphate 1-epimerase: EIA51_04365; glucose-6-phosphate isomerase: EIA51_07100.

## Reductive pentose phosphate cycle (Calvin cycle) (module M00165, partly present)
1. CO2 + D-Ribulose 1,5-bisphosphate <=> 3-Phospho-D-glycerate. Reaction R00024. No gene is listed for this step.
2. 3-Phospho-D-glycerate <=> 3-Phospho-D-glyceroyl phosphate. ATP + 3-Phospho-D-glycerate <=> ADP + 3-Phospho-D-glyceroyl phosphate (R01512, EC 2.7.2.3). Catalysed by phosphoglycerate kinase: pgk (EIA51_10340).
3. 3-Phospho-D-glyceroyl phosphate <=> D-Glyceraldehyde 3-phosphate. D-Glyceraldehyde 3-phosphate + Orthophosphate + NAD+ <=> 3-Phospho-D-glyceroyl phosphate + NADH + H+ (R01061, EC 1.2.1.12). Catalysed by glyceraldehyde 3-phosphate dehydrogenase (phosphorylating): EIA51_03175.
4. D-Glyceraldehyde 3-phosphate <=> Glycerone phosphate (R01015, EC 5.3.1.1). Catalysed by triosephosphate isomerase (TIM): EIA51_01210.
5. D-Glyceraldehyde 3-phosphate + Glycerone phosphate <=> D-Fructose 1,6-bisphosphate. D-Fructose 1,6-bisphosphate <=> Glycerone phosphate + D-Glyceraldehyde 3-phosphate (R01068, EC 4.1.2.13). Catalysed by fructose-bisphosphate aldolase, class II: EIA51_10335.
6. D-Fructose 1,6-bisphosphate <=> D-Fructose 6-phosphate. D-Fructose 1,6-bisphosphate + H2O <=> D-Fructose 6-phosphate + Orthophosphate (R00762, EC 3.1.3.11). Catalysed by fructose-1,6-bisphosphatase II: glpX (EIA51_00495); fructose-1,6-bisphosphatase I: EIA51_03940.
7. D-Fructose 6-phosphate + D-Glyceraldehyde 3-phosphate <=> D-Erythrose 4-phosphate + D-Xylulose 5-phosphate. Reaction R01067 (tkt), as in step 8 of module M00004.
8. D-Erythrose 4-phosphate + Glycerone phosphate <=> Sedoheptulose 1,7-bisphosphate. Sedoheptulose 1,7-bisphosphate <=> Glycerone phosphate + D-Erythrose 4-phosphate (R01829, EC 4.1.2.13). Catalysed by fructose-bisphosphate aldolase, class II: EIA51_10335.
9. From the product of step 7: D-Erythrose 4-phosphate + D-Fructose 6-phosphate <=> Sedoheptulose 7-phosphate + D-Glyceraldehyde 3-phosphate. Reaction R08575 (tal), as in step 7 of module M00004.
10. From the product of step 8: Sedoheptulose 1,7-bisphosphate <=> Sedoheptulose 7-phosphate. Reaction R01845. No gene is listed for this step.
11. Sedoheptulose 7-phosphate + D-Glyceraldehyde 3-phosphate <=> D-Ribose 5-phosphate + D-Xylulose 5-phosphate. Reaction R01641 (tkt), as in step 6 of module M00004.
12. D-Ribose 5-phosphate <=> D-Ribulose 5-phosphate. Reaction R01056. No gene is listed for this step.
13. From the product of step 11: D-Xylulose 5-phosphate <=> D-Ribulose 5-phosphate. Reaction R01529 (EIA51_01930), as in step 4 of module M00004.
14. D-Ribulose 5-phosphate <=> D-Ribulose 1,5-bisphosphate. Reaction R01523. No gene is listed for this step.

## Reductive citrate cycle (Arnon-Buchanan cycle) (module M00173, partly present)
1. Acetyl-CoA <=> Pyruvate. Reaction R01196 or R10866. No gene is listed for this step.
2. Pyruvate <=> Phosphoenolpyruvate. Reaction R00199 or R00206. No gene is listed for this step.
3. Phosphoenolpyruvate <=> Oxaloacetate. Reaction R00345 (EIA51_04910), as in step 1 of module M00168.
4. Oxaloacetate <=> (S)-Malate. Reaction R00342 (EIA51_06460), as in step 2 of module M00168.
5. (S)-Malate <=> Fumarate. (S)-Malate <=> Fumarate + H2O (R01082, EC 4.2.1.2). Catalysed by fumarate hydratase, class II: fumC (EIA51_07455).
6. Fumarate <=> Succinate. Quinone + Succinate <=> Hydroquinone + Fumarate (R02164, EC 1.3.5.1). Catalysed by succinate dehydrogenase flavoprotein subunit: EIA51_04000; succinate dehydrogenase iron-sulfur subunit: EIA51_03995; succinate dehydrogenase subunit C: frdC (EIA51_03990); succinate dehydrogenase subunit D: frdD (EIA51_03985).
7. Succinate <=> Succinyl-CoA. ATP + Succinate + CoA <=> ADP + Orthophosphate + Succinyl-CoA (R00405, EC 6.2.1.5). Catalysed by succinyl-CoA synthetase alpha subunit: sucD (EIA51_04235); succinyl-CoA synthetase beta subunit: EIA51_04230.
8. Succinyl-CoA <=> 2-Oxoglutarate. Reaction R01197. No gene is listed for this step.
9. 2-Oxoglutarate <=> Isocitrate. Isocitrate + NADP+ <=> 2-Oxoglutarate + CO2 + NADPH + H+ (R00267, EC 1.1.1.42). Catalysed by isocitrate dehydrogenase: EIA51_11050.
10. Isocitrate <=> cis-Aconitate. Isocitrate <=> cis-Aconitate + H2O (R01900, EC 4.2.1.3). Catalysed by aconitate hydratase 2 / 2-methylisocitrate dehydratase: acnB (EIA51_06775).
11. cis-Aconitate <=> Citrate. Citrate <=> cis-Aconitate + H2O (R01325, EC 4.2.1.3). Catalysed by aconitate hydratase 2 / 2-methylisocitrate dehydratase: acnB.
12. Citrate <=> (3S)-Citryl-CoA. Reaction R01322. No gene is listed for this step.
13. (3S)-Citryl-CoA <=> Oxaloacetate + Acetyl-CoA. Reaction R00354. No gene is listed for this step.

## Formaldehyde assimilation, serine pathway (module M00346, partly present)
1. Glycine <=> L-Serine. 5,10-Methylenetetrahydrofolate + Glycine + H2O <=> Tetrahydrofolate + L-Serine (R00945, EC 2.1.2.1). Catalysed by glycine hydroxymethyltransferase: EIA51_08335.
2. L-Serine <=> Hydroxypyruvate. Reaction R00588. No gene is listed for this step.
3. Hydroxypyruvate <=> D-Glycerate. D-Glycerate + NAD+ <=> Hydroxypyruvate + NADH + H+ (R01388, EC 1.1.1.29). Catalysed by glycerate dehydrogenase: EIA51_05345.
4. D-Glycerate <=> 2-Phospho-D-glycerate. D-Glycerate + ATP <=> 2-Phospho-D-glycerate + ADP (R08572, EC 2.7.1.165). Catalysed by glycerate 2-kinase: EIA51_07015.
5. 2-Phospho-D-glycerate <=> Phosphoenolpyruvate. 2-Phospho-D-glycerate <=> Phosphoenolpyruvate + H2O (R00658, EC 4.2.1.11). Catalysed by enolase 1/2/3: eno (EIA51_09630).
6. Phosphoenolpyruvate <=> Oxaloacetate. Reaction R00345 (EIA51_04910), as in step 1 of module M00168.
7. Oxaloacetate <=> (S)-Malate. Reaction R00342 (EIA51_06460), as in step 2 of module M00168.
8. (S)-Malate <=> L-Malyl-CoA. Reaction R01256. No gene is listed for this step.
9. L-Malyl-CoA <=> Glyoxylate. Reaction R00473. No gene is listed for this step.
10. Glyoxylate <=> Glycine. Reaction R00588. No gene is listed for this step.

## Semi-phosphorylative Entner-Doudoroff pathway, gluconate => glycerate-3P (module M00308, partly present)
1. D-Gluconic acid <=> 2-Dehydro-3-deoxy-D-gluconate. Reaction R01538. No gene is listed for this step.
2. 2-Dehydro-3-deoxy-D-gluconate <=> 2-Dehydro-3-deoxy-6-phospho-D-gluconate. ATP + 2-Dehydro-3-deoxy-D-gluconate <=> ADP + 2-Dehydro-3-deoxy-6-phospho-D-gluconate (R01541, EC 2.7.1.45). Catalysed by 2-dehydro-3-deoxygluconokinase: EIA51_03595.
3. 2-Dehydro-3-deoxy-6-phospho-D-gluconate <=> D-Glyceraldehyde 3-phosphate + Pyruvate (R05605, EC 4.1.2.14). Catalysed by 2-dehydro-3-deoxyphosphogluconate aldolase / (4S)-4-hydroxy-2-oxoglutarate aldolase: eda (EIA51_03590).
4. D-Glyceraldehyde 3-phosphate <=> 3-Phospho-D-glyceroyl phosphate. Reaction R01061 (EIA51_03175), as in step 3 of module M00165.
5. 3-Phospho-D-glyceroyl phosphate <=> 3-Phospho-D-glycerate. Reaction R01512 (pgk), as in step 2 of module M00165.

## Ectoine biosynthesis, aspartate => ectoine (module M00033, partly present)
1. L-Aspartate <=> 4-Phospho-L-aspartate. ATP + L-Aspartate <=> ADP + 4-Phospho-L-aspartate (R00480, EC 2.7.2.4). Catalysed by aspartate kinase: lysC (EIA51_03715); bifunctional aspartokinase / homoserine dehydrogenase 1: EIA51_04820.
2. 4-Phospho-L-aspartate <=> L-Aspartate 4-semialdehyde. L-Aspartate 4-semialdehyde + Orthophosphate + NADP+ <=> 4-Phospho-L-aspartate + NADPH + H+ (R02291, EC 1.2.1.11). Catalysed by aspartate-semialdehyde dehydrogenase: asd (EIA51_10585).
3. L-Aspartate 4-semialdehyde <=> L-2,4-Diaminobutanoate. L-Glutamate + L-Aspartate 4-semialdehyde <=> 2-Oxoglutarate + L-2,4-Diaminobutanoate (R06977, EC 2.6.1.76). Catalysed by diaminobutyrate-2-oxoglutarate transaminase: EIA51_11165.
4. L-2,4-Diaminobutanoate <=> N(gamma)-Acetyldiaminobutyrate. Reaction R06978. No gene is listed for this step.
5. N(gamma)-Acetyldiaminobutyrate <=> Ectoine. Reaction R06979. No gene is listed for this step.

## Denitrification, nitrate => nitrogen (module M00529, partly present)
1. Nitrate <=> Nitrite. Nitrite + Acceptor + H2O <=> Nitrate + Reduced acceptor (R00798, EC 1.7.99.-). Catalysed by nitrate reductase (cytochrome): napA (EIA51_10245); nitrate reductase (cytochrome), electron transfer subunit: EIA51_10260.
- Alternative to step 1: Nitrate => Nitrite. 2 Ferrocytochrome + Nitrate <=> 2 Ferricytochrome + Nitrite + H2O (R03071, EC 1.9.6.1). Catalysed by nitrate reductase (cytochrome): napA.
2. Nitrite <=> Nitric oxide. Nitric oxide + H2O + Ferricytochrome c <=> Nitrite + Ferrocytochrome c + H+ (R00783, EC 1.7.2.1). Catalysed by nitrite reductase (NO-forming): nirK (EIA51_05025). Alternatively: Nitric oxide + H2O + Oxidized azurin <=> Nitrite + Reduced azurin + H+ (R00785, EC 1.7.2.1). Catalysed by nitrite reductase (NO-forming): nirK.
3. Nitric oxide <=> Nitrous oxide. Reaction R00294. No gene is listed for this step.
4. Nitrous oxide <=> Nitrogen. Reaction R02804. No gene is listed for this step.

## Further reactions
- Acetyl-CoA <=> Malonyl-CoA. ATP + Acetyl-CoA + HCO3- <=> ADP + Orthophosphate + Malonyl-CoA (R00742, EC 6.4.1.2). Catalysed by acetyl-CoA carboxylase, biotin carboxylase subunit: accC (EIA51_11080); acetyl-CoA carboxylase carboxyl transferase subunit beta: accD (EIA51_06420); acetyl-CoA carboxylase biotin carboxyl carrier protein: EIA51_11085.
- Acetaldehyde <=> Acetyl-CoA. Acetaldehyde + CoA + NAD+ <=> Acetyl-CoA + NADH + H+ (R00228, EC 1.2.1.10). Catalysed by acetaldehyde dehydrogenase / alcohol dehydrogenase: EIA51_08485.
- Oxaloacetate + Acetyl-CoA <=> Citrate. Citrate + CoA <=> Acetyl-CoA + H2O + Oxaloacetate (R00351, EC 2.3.3.1). Catalysed by citrate synthase: gltA (EIA51_04215).
- Isocitrate <=> Oxalosuccinate. Isocitrate + NADP+ <=> Oxalosuccinate + NADPH + H+ (R01899, EC 1.1.1.42). Catalysed by isocitrate dehydrogenase: EIA51_11050.
- Oxalosuccinate <=> 2-Oxoglutarate. Oxalosuccinate <=> 2-Oxoglutarate + CO2 (R00268, EC 1.1.1.42). Catalysed by isocitrate dehydrogenase: EIA51_11050.
- 2-Oxoglutarate <=> L-Glutamate. L-Glutamate + NADP+ + H2O <=> 2-Oxoglutarate + Ammonia + NADPH + H+ (R00248, EC 1.4.1.13). Catalysed by glutamate synthase (NADPH) large chain: EIA51_01025; glutamate synthase (NADPH) small chain: EIA51_01020.
- 5-Oxopentanoate <=> Glutarate. 5-Oxopentanoate + NAD+ + H2O <=> Glutarate + NADH + H+ (R02401, EC 1.2.1.20). Catalysed by succinate-semialdehyde dehydrogenase / glutarate-semialdehyde dehydrogenase: EIA51_05905.
- 10-Formyltetrahydrofolate <=> 5,10-Methenyltetrahydrofolate. 5,10-Methenyltetrahydrofolate + H2O <=> 10-Formyltetrahydrofolate + H+ (R01655, EC 3.5.4.9). Catalysed by methylenetetrahydrofolate dehydrogenase (NADP+) / methenyltetrahydrofolate cyclohydrolase: folD (EIA51_09595).
- 5,10-Methenyltetrahydrofolate <=> 5,10-Methylenetetrahydrofolate. 5,10-Methylenetetrahydrofolate + NADP+ <=> 5,10-Methenyltetrahydrofolate + NADPH (R01220, EC 1.5.1.5). Catalysed by methylenetetrahydrofolate dehydrogenase (NADP+) / methenyltetrahydrofolate cyclohydrolase: folD.
- 5,10-Methylenetetrahydrofolate <=> 5-Methyltetrahydrofolate. 5-Methyltetrahydrofolate + NAD+ <=> 5,10-Methylenetetrahydrofolate + NADH + H+ (R07168, EC 1.5.1.54). Catalysed by methylenetetrahydrofolate reductase (NADH): EIA51_06635.
- (2R)-3-Sulfolactate <=> 3-Sulfopyruvate. (2R)-3-Sulfolactate + NAD+ <=> 3-Sulfopyruvate + NADH + H+ (R07136, EC 1.1.1.37). Catalysed by malate dehydrogenase: EIA51_06460.
- D-Galacturonate <=> D-Tagaturonate (R01983, EC 5.3.1.12). Catalysed by glucuronate isomerase: EIA51_03830.
- 3-Oxopropanoate <=> Acetyl-CoA. 3-Oxopropanoate + CoA + NAD+ <=> Acetyl-CoA + CO2 + NADH + H+ (R00705, EC 1.2.1.18, 1.2.1.27). Catalysed by malonate-semialdehyde dehydrogenase (acetylating) / methylmalonate-semialdehyde dehydrogenase: mmsA (EIA51_01195).
- 3-Oxopropanoate <=> Acetyl-CoA. 3-Oxopropanoate + CoA + NADP+ <=> Acetyl-CoA + CO2 + NADPH + H+ (R00706, EC 1.2.1.18). Catalysed by malonate-semialdehyde dehydrogenase (acetylating) / methylmalonate-semialdehyde dehydrogenase: mmsA.
- D-Fructose 6-phosphate <=> D-Fructose 1,6-bisphosphate. ATP + D-Fructose 6-phosphate <=> ADP + D-Fructose 1,6-bisphosphate (R00756, EC 2.7.1.11). Catalysed by 6-phosphofructokinase 1: pfkA (EIA51_09080).
- Oxaloacetate <=> Phosphoenolpyruvate. ATP + Oxaloacetate <=> ADP + Phosphoenolpyruvate + CO2 (R00341, EC 4.1.1.49). Catalysed by phosphoenolpyruvate carboxykinase (ATP): pckA (EIA51_01435).
- (S)-Malate <=> Pyruvate + CO2. (S)-Malate + NADP+ <=> Pyruvate + CO2 + NADPH + H+ (R00216, EC 1.1.1.40). Catalysed by malate dehydrogenase (oxaloacetate-decarboxylating)(NADP+): EIA51_10425.
- Nitrite <=> Ammonia. Ammonia + 2 H2O + 6 Ferricytochrome c <=> Nitrite + 6 Ferrocytochrome c + 6 H+ (R05712, EC 1.7.2.2). Catalysed by nitrite reductase (cytochrome c-552): nrfA (EIA51_03310).
- (Z)-But-2-ene-1,2,3-tricarboxylate <=> (2S,3R)-3-Hydroxybutane-1,2,3-tricarboxylate. (2S,3R)-3-Hydroxybutane-1,2,3-tricarboxylate <=> (Z)-But-2-ene-1,2,3-tricarboxylate + H2O (R04425, EC 4.2.1.99). Catalysed by aconitate hydratase 2 / 2-methylisocitrate dehydratase: acnB.
- Glycolate <=> Glyoxylate. Glycolate + NAD+ <=> Glyoxylate + NADH + H+ (R00717, EC 1.1.1.29). Catalysed by glycerate dehydrogenase: EIA51_05345.
- Pyruvate <=> Phosphoenolpyruvate. ATP + Pyruvate <=> ADP + Phosphoenolpyruvate (R00200, EC 2.7.1.40). Catalysed by pyruvate kinase: pyk (EIA51_04255).
- Pyruvate <=> Acetyl-CoA. Pyruvate + CoA + NAD+ <=> Acetyl-CoA + CO2 + NADH + H+ (R00209, EC 1.2.1.104). Catalysed by pyruvate dehydrogenase E1 component: aceE (EIA51_06040); dihydrolipoyl dehydrogenase: lpdA (EIA51_06050); pyruvate dehydrogenase E2 component (dihydrolipoyllysine-residue acetyltransferase): EIA51_06045.
- Pyruvate <=> Acetyl-CoA. Acetyl-CoA + Formate <=> CoA + Pyruvate (R00212, EC 2.3.1.54). Catalysed by formate C-acetyltransferase: pflB (EIA51_09415).
- Succinate semialdehyde <=> Succinate. Succinate semialdehyde + NAD+ + H2O <=> Succinate + NADH + H+ (R00713, EC 1.2.1.16). Catalysed by succinate-semialdehyde dehydrogenase / glutarate-semialdehyde dehydrogenase: EIA51_05905.
- Succinate semialdehyde <=> Succinate. Succinate semialdehyde + NADP+ + H2O <=> Succinate + NADPH + H+ (R00714, EC 1.2.1.16, 1.2.1.79). Catalysed by succinate-semialdehyde dehydrogenase / glutarate-semialdehyde dehydrogenase: EIA51_05905.
- L-Glutamate <=> L-Glutamine. 2 L-Glutamate + NADP+ <=> L-Glutamine + 2-Oxoglutarate + NADPH + H+ (R00114, EC 1.4.1.13). Catalysed by glutamate synthase (NADPH) large chain: EIA51_01025; glutamate synthase (NADPH) small chain: EIA51_01020.
- 2-Oxoglutarate <=> Succinyl-CoA. 2-Oxoglutarate + CoA + NAD+ <=> Succinyl-CoA + CO2 + NADH + H+ (R08549, EC 1.2.1.105). Catalysed by 2-oxoglutarate dehydrogenase E1 component: sucA (EIA51_04220); dihydrolipoyl dehydrogenase: lpdA; 2-oxoglutarate dehydrogenase E2 component (dihydrolipoamide succinyltransferase): odhB (EIA51_04225).
- L-Glutamate <=> L-Glutamyl-tRNA(Glu). tRNA(Glu) + L-Glutamate + ATP <=> L-Glutamyl-tRNA(Glu) + Diphosphate + AMP (R05578, EC 6.1.1.17). Catalysed by glutamyl-tRNA synthetase: EIA51_02470.
- L-Glutamyl-tRNA(Glu) <=> (S)-4-Amino-5-oxopentanoate. L-Glutamyl-tRNA(Glu) + NADPH + H+ <=> (S)-4-Amino-5-oxopentanoate + tRNA(Glu) + NADP+ (R04109, EC 1.2.1.70). Catalysed by glutamyl-tRNA reductase: EIA51_05695.
- (S)-4-Amino-5-oxopentanoate <=> 5-Aminolevulinate. 5-Aminolevulinate <=> (S)-4-Amino-5-oxopentanoate (R02272, EC 5.4.3.8). Catalysed by glutamate-1-semialdehyde 2,1-aminomutase: hemL (EIA51_04055).
- 5-Aminolevulinate <=> Porphobilinogen. 2 5-Aminolevulinate <=> Porphobilinogen + 2 H2O (R00036, EC 4.2.1.24). Catalysed by porphobilinogen synthase: hemB (EIA51_02755).
- Porphobilinogen <=> Hydroxymethylbilane. 4 Porphobilinogen + H2O <=> Hydroxymethylbilane + 4 Ammonia (R00084, EC 2.5.1.61). Catalysed by hydroxymethylbilane synthase: EIA51_11190.
- Hydroxymethylbilane <=> Uroporphyrinogen III. Hydroxymethylbilane <=> Uroporphyrinogen III + H2O (R03165, EC 4.2.1.75). Catalysed by uroporphyrinogen-III synthase: EIA51_11185.
- Uroporphyrinogen III <=> Precorrin 2. 2 S-Adenosyl-L-methionine + Uroporphyrinogen III <=> 2 S-Adenosyl-L-homocysteine + Precorrin 2 (R03194, EC 2.1.1.107). Catalysed by uroporphyrin-III C-methyltransferase: EIA51_11180.
- 3-Phospho-D-glycerate <=> 3-Phosphonooxypyruvate. 3-Phospho-D-glycerate + NAD+ <=> 3-Phosphonooxypyruvate + NADH + H+ (R01513, EC 1.1.1.95). Catalysed by D-3-phosphoglycerate dehydrogenase / 2-oxoglutarate reductase: EIA51_09505.
- Glycerone phosphate <=> Methylglyoxal. Glycerone phosphate <=> Methylglyoxal + Orthophosphate (R01016, EC 4.2.3.3). Catalysed by methylglyoxal synthase: mgsA (EIA51_05310).
- D-Ribose 5-phosphate <=> 5-Phospho-alpha-D-ribose 1-diphosphate. ATP + D-Ribose 5-phosphate <=> AMP + 5-Phospho-alpha-D-ribose 1-diphosphate (R01049, EC 2.7.6.1). Catalysed by ribose-phosphate pyrophosphokinase: EIA51_08355.
- Glutaconyl-1-CoA <=> Crotonoyl-CoA. Glutaconyl-1-CoA <=> Crotonoyl-CoA + CO2 (R03028, EC 1.3.8.6, 7.2.4.5). Catalysed by carboxybiotin decarboxylase: EIA51_00345.
- L-Serine <=> O-Acetyl-L-serine. L-Serine + Acetyl-CoA <=> O-Acetyl-L-serine + CoA (R00586, EC 2.3.1.30). Catalysed by serine O-acetyltransferase: EIA51_10395.
- Hydrogen sulfide + O-Acetyl-L-serine <=> Acetate + L-Cysteine. O-Acetyl-L-serine + Hydrogen sulfide <=> L-Cysteine + Acetate (R00897, EC 2.5.1.47). Catalysed by cysteine synthase: cysK (EIA51_02715).
- L-Serine <=> 5,10-Methylenetetrahydromethanopterin. L-Serine + 5,6,7,8-Tetrahydromethanopterin <=> 5,10-Methylenetetrahydromethanopterin + Glycine + H2O (R09099, EC 2.1.2.1). Catalysed by glycine hydroxymethyltransferase: EIA51_08335.
- 2-Phospho-D-glycerate <=> 3-Phospho-D-glycerate (R01518, EC 5.4.2.11). Catalysed by 2,3-bisphosphoglycerate-dependent phosphoglycerate mutase: EIA51_10195.
- alpha-D-Glucose 6-phosphate <=> beta-D-Fructose 6-phosphate (R02740, EC 5.3.1.9). Catalysed by glucose-6-phosphate isomerase: EIA51_07100.
- 4-Hydroxybenzoate <=> Phenol. 4-Hydroxybenzoate <=> Phenol + CO2 (R01238, EC 4.1.1.61). Catalysed by flavin prenyltransferase: EIA51_05775.
- Formate <=> CO2. Formate + NAD+ <=> H+ + CO2 + NADH (R00519, EC 1.17.1.9). Catalysed by formate dehydrogenase major subunit: EIA51_08085, fdnG (EIA51_08090); formate dehydrogenase iron-sulfur subunit: fdxH (EIA51_08095); formate dehydrogenase subunit gamma: EIA51_08100.
- D-Gluconic acid <=> 6-Phospho-D-gluconate. ATP + D-Gluconic acid <=> ADP + 6-Phospho-D-gluconate (R01737, EC 2.7.1.12). Catalysed by gluconokinase: EIA51_06520.
- 2-Dehydro-3-deoxy-D-gluconate <=> (4S)-4,6-Dihydroxy-2,5-dioxohexanoate. 2-Dehydro-3-deoxy-D-gluconate + NAD+ <=> (4S)-4,6-Dihydroxy-2,5-dioxohexanoate + NADH + H+ (R01542, EC 1.1.1.127). Catalysed by 2-dehydro-3-deoxy-D-gluconate 5-dehydrogenase: kduD (EIA51_03605).
- L-Aspartate 4-semialdehyde <=> (2S,4S)-4-Hydroxy-2,3,4,5-tetrahydrodipicolinate. L-Aspartate 4-semialdehyde + Pyruvate <=> (2S,4S)-4-Hydroxy-2,3,4,5-tetrahydrodipicolinate + H2O (R10147, EC 4.3.3.7). Catalysed by 4-hydroxy-tetrahydrodipicolinate synthase: EIA51_08475.
- L-2,4-Diaminobutanoate <=> 1,3-Diaminopropane. L-2,4-Diaminobutanoate <=> 1,3-Diaminopropane + CO2 (R07650, EC 4.1.1.86). Catalysed by L-2,4-diaminobutyrate decarboxylase: EIA51_11160.
- Ammonia <=> L-Glutamine. ATP + L-Glutamate + Ammonia <=> ADP + Orthophosphate + L-Glutamine (R00253, EC 6.3.1.2). Catalysed by glutamine synthetase: EIA51_09905.
- 3'-Phosphoadenylyl sulfate <=> Adenylyl sulfate. 3'-Phosphoadenylyl sulfate + H2O <=> Adenylyl sulfate + Orthophosphate (R00508, EC 3.1.3.7). Catalysed by 3'(2'), 5'-bisphosphate nucleotidase: cysQ (EIA51_01380).
- O-Succinyl-L-homoserine + Hydrogen sulfide <=> L-Homocysteine + Succinate (R01288, EC 2.5.1.48). Catalysed by cystathionine gamma-synthase: EIA51_08890.
- Carbamoyl phosphate <=> Ammonia + CO2. ATP + Ammonia + HCO3- <=> ADP + Carbamoyl phosphate + H2O (R00150, EC 2.7.2.2). Catalysed by carbamate kinase: EIA51_01050.
- D-Glucose 1-phosphate <=> UDP-glucose. UTP + D-Glucose 1-phosphate <=> Diphosphate + UDP-glucose (R00289, EC 2.7.7.9). Catalysed by UTP--glucose-1-phosphate uridylyltransferase: galU (EIA51_00275).
- UDP-glucose <=> UDP-glucuronate. UDP-glucose + H2O + 2 NAD+ <=> UDP-glucuronate + 2 NADH + 2 H+ (R00286, EC 1.1.1.22). Catalysed by UDPglucose 6-dehydrogenase: EIA51_08820.
- O-Phospho-L-serine <=> L-Serine. O-Phospho-L-serine + H2O <=> L-Serine + Orthophosphate (R00582, EC 3.1.3.3). Catalysed by phosphoserine phosphatase: EIA51_10710.
- (R)-Lactate <=> Pyruvate. (R)-Lactate + NAD+ <=> Pyruvate + NADH + H+ (R00704, EC 1.1.1.28). Catalysed by D-lactate dehydrogenase: EIA51_08895.
- Ethanol <=> Acetaldehyde. Ethanol + NAD+ <=> Acetaldehyde + NADH + H+ (R00754, EC 1.1.1.1). Catalysed by acetaldehyde dehydrogenase / alcohol dehydrogenase: EIA51_08485.
- D-Fructose 1-phosphate <=> Glycerone phosphate. D-Fructose 1-phosphate <=> Glycerone phosphate + D-Glyceraldehyde (R02568, EC 4.1.2.13). Catalysed by fructose-bisphosphate aldolase, class II: EIA51_10335.
- D-Glucose 1-phosphate <=> alpha-D-Glucose. D-Glucose 1-phosphate + H2O <=> alpha-D-Glucose + Orthophosphate (R00947, EC 3.1.3.10). Catalysed by glucose-1-phosphatase: EIA51_03560.
- alpha-D-Glucose <=> beta-D-Glucose (R01602, EC 5.1.3.3). Catalysed by aldose 1-epimerase: galM (EIA51_09395).
- beta-D-Glucose <=> beta-D-Glucose 6-phosphate. ATP + beta-D-Glucose <=> ADP + beta-D-Glucose 6-phosphate (R01600, EC 2.7.1.2). Catalysed by glucokinase: EIA51_01205.
- alpha-D-Glucose <=> alpha-D-Glucose 6-phosphate. ATP + alpha-D-Glucose <=> ADP + alpha-D-Glucose 6-phosphate (R01786, EC 2.7.1.2). Catalysed by glucokinase: EIA51_01205.
- Butanal <=> Butanoyl-CoA. Butanal + CoA + NAD+ <=> Butanoyl-CoA + NADH + H+ (R01172, EC 1.2.1.10). Catalysed by acetaldehyde dehydrogenase / alcohol dehydrogenase: EIA51_08485.
- myo-Inositol <=> 2,4,6/3,5-Pentahydroxycyclohexanone. myo-Inositol + NAD+ <=> 2,4,6/3,5-Pentahydroxycyclohexanone + NADH + H+ (R01183, EC 1.1.1.18). Catalysed by myo-inositol 2-dehydrogenase / D-chiro-inositol 1-dehydrogenase: iolG (EIA51_01755).
- 2,4,6/3,5-Pentahydroxycyclohexanone <=> 3D-3,5/4-Trihydroxycyclohexane-1,2-dione. 2,4,6/3,5-Pentahydroxycyclohexanone <=> 3D-3,5/4-Trihydroxycyclohexane-1,2-dione + H2O (R02782, EC 4.2.1.44). Catalysed by inosose dehydratase: iolE (EIA51_01750).
- 3D-3,5/4-Trihydroxycyclohexane-1,2-dione <=> 5-Deoxy-D-glucuronate. 3D-3,5/4-Trihydroxycyclohexane-1,2-dione + H2O <=> 5-Deoxy-D-glucuronate (R08603, EC 3.7.1.22). Catalysed by 3D-(3,5/4)-trihydroxycyclohexane-1,2-dione acylhydrolase (decyclizing): iolD (EIA51_01745).
- 5-Deoxy-D-glucuronate <=> 2-Deoxy-5-keto-D-gluconic acid (R08503, EC 5.3.1.30). Catalysed by 5-deoxy-glucuronate isomerase: iolB (EIA51_01200).
- 2-Deoxy-5-keto-D-gluconic acid <=> 2-Deoxy-5-keto-D-gluconic acid 6-phosphate. 2-Deoxy-5-keto-D-gluconic acid + ATP <=> 2-Deoxy-5-keto-D-gluconic acid 6-phosphate + ADP (R05661, EC 2.7.1.92). Catalysed by 5-dehydro-2-deoxygluconokinase: iolC (EIA51_10325).
- D-Glucuronate <=> D-Fructuronate (R01482, EC 5.3.1.12). Catalysed by glucuronate isomerase: EIA51_03830.
- Pyridoxamine <=> Pyridoxal. Pyridoxamine + H2O + Oxygen <=> Pyridoxal + Ammonia + Hydrogen peroxide (R01710, EC 1.4.3.5). Catalysed by pyridoxamine 5'-phosphate oxidase: pdxH (EIA51_00940).
- Pyridoxine <=> Pyridoxal. Pyridoxine + Oxygen <=> Pyridoxal + Hydrogen peroxide (R01711, EC 1.4.3.5). Catalysed by pyridoxamine 5'-phosphate oxidase: pdxH.
- L-Homoserine <=> O-Phospho-L-homoserine. ATP + L-Homoserine <=> ADP + O-Phospho-L-homoserine (R01771, EC 2.7.1.39). Catalysed by homoserine kinase: EIA51_04825.
- O-Phospho-L-homoserine <=> L-Threonine. O-Phospho-L-homoserine + H2O <=> L-Threonine + Orthophosphate (R01466, EC 4.2.3.1). Catalysed by threonine synthase: EIA51_04830.
- L-Homoserine <=> L-Aspartate 4-semialdehyde. L-Homoserine + NAD+ <=> L-Aspartate 4-semialdehyde + NADH + H+ (R01773, EC 1.1.1.3). Catalysed by bifunctional aspartokinase / homoserine dehydrogenase 1: EIA51_04820.
- L-Homoserine <=> L-Aspartate 4-semialdehyde. L-Homoserine + NADP+ <=> L-Aspartate 4-semialdehyde + NADPH + H+ (R01775, EC 1.1.1.3). Catalysed by bifunctional aspartokinase / homoserine dehydrogenase 1: EIA51_04820.
- L-Homoserine <=> O-Succinyl-L-homoserine. Succinyl-CoA + L-Homoserine <=> CoA + O-Succinyl-L-homoserine (R01777, EC 2.3.1.46). Catalysed by homoserine O-acetyltransferase/O-succinyltransferase: EIA51_05380.
- (S)-Lactate <=> Pyruvate. (S)-Lactate + NAD+ <=> Pyruvate + NADH + H+ (R00703, EC 1.1.1.27). Catalysed by L-lactate dehydrogenase: EIA51_04955.
- N-Succinyl-LL-2,6-diaminoheptanedioate <=> LL-2,6-Diaminoheptanedioate. N-Succinyl-LL-2,6-diaminoheptanedioate + H2O <=> Succinate + LL-2,6-Diaminoheptanedioate (R02734, EC 3.5.1.18). Catalysed by succinyl-diaminopimelate desuccinylase: dapE (EIA51_04855).
- LL-2,6-Diaminoheptanedioate <=> meso-2,6-Diaminoheptanedioate (R02735, EC 5.1.1.7). Catalysed by diaminopimelate epimerase: EIA51_11115.
- meso-2,6-Diaminoheptanedioate <=> L-Lysine. meso-2,6-Diaminoheptanedioate <=> L-Lysine + CO2 (R00451, EC 4.1.1.20). Catalysed by diaminopimelate decarboxylase: lysA (EIA51_00360).
- Oxamate + Carbamoyl phosphate <=> Oxalureate. Carbamoyl phosphate + Oxamate <=> Orthophosphate + Oxalureate (R02937, EC 2.1.3.5). Catalysed by oxamate carbamoyltransferase subunit AllF: fdrA (EIA51_01075).
- L-Fucose <=> L-Fuculose (R03163, EC 5.3.1.25, 5.3.1.3). Catalysed by L-fucose/D-arabinose isomerase: fucI (EIA51_01265).
- L-Fuculose <=> L-Fuculose 1-phosphate. ATP + L-Fuculose <=> ADP + L-Fuculose 1-phosphate (R03241, EC 2.7.1.51). Catalysed by L-fuculokinase: fucK (EIA51_01260).
- L-Fuculose 1-phosphate <=> (S)-Lactaldehyde + Glycerone phosphate. L-Fuculose 1-phosphate <=> Glycerone phosphate + (S)-Lactaldehyde (R02262, EC 4.1.2.17). Catalysed by L-fuculose-phosphate aldolase: fucA (EIA51_01250).
- O-Phospho-L-serine <=> 3-Phosphonooxypyruvate. O-Phospho-L-serine + 2-Oxoglutarate <=> 3-Phosphonooxypyruvate + L-Glutamate (R04173, EC 2.6.1.52). Catalysed by phosphoserine aminotransferase: serC (EIA51_03810).
- 2,3,4,5-Tetrahydrodipicolinate <=> (2S,4S)-4-Hydroxy-2,3,4,5-tetrahydrodipicolinate. 2,3,4,5-Tetrahydrodipicolinate + NAD+ + H2O <=> (2S,4S)-4-Hydroxy-2,3,4,5-tetrahydrodipicolinate + NADH + H+ (R04198, EC 1.17.1.8). Catalysed by 4-hydroxy-tetrahydrodipicolinate reductase: EIA51_05650.
- 2,3,4,5-Tetrahydrodipicolinate <=> (2S,4S)-4-Hydroxy-2,3,4,5-tetrahydrodipicolinate. 2,3,4,5-Tetrahydrodipicolinate + NADP+ + H2O <=> (2S,4S)-4-Hydroxy-2,3,4,5-tetrahydrodipicolinate + NADPH + H+ (R04199, EC 1.17.1.8). Catalysed by 4-hydroxy-tetrahydrodipicolinate reductase: EIA51_05650.
- 2,3,4,5-Tetrahydrodipicolinate <=> N-Succinyl-2-L-amino-6-oxoheptanedioate. Succinyl-CoA + 2,3,4,5-Tetrahydrodipicolinate + H2O <=> CoA + N-Succinyl-2-L-amino-6-oxoheptanedioate (R04365, EC 2.3.1.117). Catalysed by 2,3,4,5-tetrahydropyridine-2,6-dicarboxylate N-succinyltransferase: dapD (EIA51_05195).
- N-Succinyl-LL-2,6-diaminoheptanedioate <=> N-Succinyl-2-L-amino-6-oxoheptanedioate. N-Succinyl-LL-2,6-diaminoheptanedioate + 2-Oxoglutarate <=> N-Succinyl-2-L-amino-6-oxoheptanedioate + L-Glutamate (R04475, EC 2.6.1.17). Catalysed by acetylornithine/N-succinyldiaminopimelate aminotransferase: EIA51_04125.
- trans-3-Chloro-2-propene-1-ol <=> trans-3-Chloroallyl aldehyde. trans-3-Chloro-2-propene-1-ol + NAD+ <=> trans-3-Chloroallyl aldehyde + NADH + H+ (R05233, EC 1.1.1.1). Catalysed by acetaldehyde dehydrogenase / alcohol dehydrogenase: EIA51_08485.
- cis-3-Chloro-2-propene-1-ol <=> cis-3-Chloroallyl aldehyde. cis-3-Chloro-2-propene-1-ol + NAD+ <=> cis-3-Chloroallyl aldehyde + NADH + H+ (R05234, EC 1.1.1.1). Catalysed by acetaldehyde dehydrogenase / alcohol dehydrogenase: EIA51_08485.
- Biuret <=> Urea-1-carboxylate. Biuret + H2O <=> Urea-1-carboxylate + Ammonia (R05563, EC 3.5.1.84). Catalysed by biuret amidohydrolase: EIA51_01080.
- 1-Hydroxymethylnaphthalene <=> 1-Naphthaldehyde. 1-Hydroxymethylnaphthalene + NAD+ <=> 1-Naphthaldehyde + NADH + H+ (R06917, EC 1.1.1.1). Catalysed by acetaldehyde dehydrogenase / alcohol dehydrogenase: EIA51_08485.
- (2-Naphthyl)methanol <=> 2-Naphthaldehyde. (2-Naphthyl)methanol + NAD+ <=> 2-Naphthaldehyde + NADH + H+ (R06927, EC 1.1.1.1). Catalysed by acetaldehyde dehydrogenase / alcohol dehydrogenase: EIA51_08485.
- (R)-Lactate <=> Methylglyoxal. (R)-Lactate <=> Methylglyoxal + H2O (R09796, EC 4.2.1.130). Catalysed by D-lactate dehydratase / protein deglycase: hchA (EIA51_03490).
- 1D-chiro-Inositol <=> 1-Keto-D-chiro-inositol. 1D-chiro-Inositol + NAD+ <=> 1-Keto-D-chiro-inositol + NADH + H+ (R09951, EC 1.1.1.369). Catalysed by myo-inositol 2-dehydrogenase / D-chiro-inositol 1-dehydrogenase: iolG.

## Other genes on the map
- EIA51_01255: L-fucose mutarotase [K02431; EC 5.1.3.29]
- fdx (EIA51_10520): ISC system 2Fe-2S type ferredoxin [K04755]

## Modules complete in this genome
- Pentose phosphate pathway, oxidative phase, glucose-6P => ribulose-5P (M00006)
- Ascorbate degradation, ascorbate => D-xylulose-5P (M00550)
- Phosphate acetyltransferase-acetate kinase pathway, acetyl-CoA => acetate (M00579)
- CAM (Crassulacean acid metabolism), dark (M00168)

## Related pathways
- Glycolysis / Gluconeogenesis; Citrate cycle (TCA cycle); Pentose phosphate pathway; Fructose and mannose metabolism; Ascorbate and aldarate metabolism; Purine metabolism; Glycine, serine and threonine metabolism; Lysine biosynthesis; Lysine degradation; Tyrosine metabolism; Phenylalanine metabolism; Benzoate degradation; Inositol phosphate metabolism; Pyruvate metabolism; Chloroalkane and chloroalkene degradation; Naphthalene degradation; Glyoxylate and dicarboxylate metabolism; Methane metabolism; Carbon fixation by Calvin cycle; Other carbon fixation pathways; Vitamin B6 metabolism; Nicotinate and nicotinamide metabolism; Nitrogen metabolism; Sulfur metabolism
